# Cardiolipin Biosynthesis CL(15:0/15:1(11Z)/16:0/16:0) (PW011511)

Organism: Saccharomyces cerevisiae S288C
Source: YMDB

## Reactions of these enzymes among the pathway's metabolites
1. PA(15:0/15:1(11Z)) + Hydrogen Ion + Cytidine triphosphate => Pyrophosphate + CDP-DG(15:0/15:1(11Z)); enzyme: Phosphatidate cytidylyltransferase (CDS1), Phosphatidate cytidylyltransferase, mitochondrial (TAM41)
2. CDP-DG(15:0/15:1(11Z)) + Glycerol 3-phosphate => PGP(15:0/15:1(11Z)) + Hydrogen Ion + Cytidine monophosphate; enzyme: CDP-diacylglycerol--glycerol-3-phosphate 3-phosphatidyltransferase (PGS1)
3. PGP(15:0/15:1(11Z)) + Water => Phosphate + PG(15:0/15:1(11Z)); enzyme: Phosphatidylglycerophosphatase GEP4, mitochondrial (GEP4)
4. PG(15:0/15:1(11Z)) + CDP-DG(16:0/16:0) => Cytidine monophosphate + Hydrogen Ion + CL(15:0/15:1(11Z)/16:0/16:0); enzyme: Cardiolipin synthase (CRD1)
5. CL(15:0/15:1(11Z)/16:0/16:0) => 1-MLCL(0:0/16:0/16:0/16:0); enzyme: Cld1p (N1P9W4)
6. 2-MLCL(16:0/16:0/16:0/0:0) => CL(15:0/15:1(11Z)/16:0/16:0); enzyme: Taz1p (N1NWI7)

## Proteins
Probable 1-acyl-sn-glycerol-3-phosphate acyltransferase (SLC1, YDL052C, P33333); Glycerol-3-phosphate O-acyltransferase 1 (GPT1, YBL011W, P32784); Glycerol-3-phosphate O-acyltransferase 2 (GPT2, YKR067W, P36148); Lysophospholipid acyltransferase (ALE1, YOR175C, Q08548); CDP-diacylglycerol--glycerol-3-phosphate 3-phosphatidyltransferase (PGS1, YCL004W, P25578); Phosphatidate cytidylyltransferase (CDS1, YBR029C, P38221); Cardiolipin synthase (CRD1, YDL142C, Q07560); Lipase 5 (TGL5, YOR081C, Q12043); Lipase 4 (TGL4, YKR089C, P36165); Phosphatidylglycerophosphatase GEP4, mitochondrial (GEP4, YHR100C, P38812); Taz1p (N1NWI7); Cld1p (N1P9W4); Mitochondrial distribution and morphology protein 35 (MDM35, YKL053C-A, O60200); Mitochondrial distribution and morphology protein 10 (MDM10, YAL010C, P18409); Maintenance of mitochondrial morphology protein 1 (MMM1, YLL006W, P41800); Mitochondrial distribution and morphology protein 34 (MDM34, YGL219C, P53083); Phosphatidate cytidylyltransferase, mitochondrial (TAM41, YGR046W, P53230); Protein UPS1, mitochondrial (UPS1, YLR193C, Q05776); Lysophosphatidic acid:oleoyl-CoA acyltransferase 1 (LOA1, YPR139C, Q06508); Mitochondrial distribution and morphology protein 12 (MDM12, YOL009C, Q92328)

## Metabolites
Coenzyme A; Glycerol 3-phosphate; Pyrophosphate; LPA(16:0/0:0); Cytidine triphosphate; Palmityl-CoA; Dihydroxyacetone phosphate; Cytidine monophosphate; NADPH; NADP; hexadec-2-enoyl-CoA; palmitoyl-CoA; hydron; water; phosphate; PA(16:0/16:1(9Z)); CL(15:0/15:1(11Z)/16:0/16:0); 1-MLCL(0:0/16:0/16:0/16:0); 2-MLCL(16:0/16:0/16:0/0:0); CDP-DG(15:0/15:1(11Z)); CDP-DG(16:0/16:0); PA(15:0/15:1(11Z)); PGP(15:0/15:1(11Z)); PG(15:0/15:1(11Z)); Glycerone phosphate